Geraniol degradation in Escherichia coli MP020940 1
Subsystem of AGORA2 Escherichia coli MP020940 1, a genome-scale metabolic model of Escherichia coli MP020940 1, version 2.01. It holds 4 reactions and 9 genes.

reaction | equation | compartment | EC | gene rule | PMID
GDPDPL: geranyl-diphosphate diphosphate-lyase [(3R)-linalool-forming] | Geranyl diphosphate + H2O <=> (3R)-Linalool + Diphosphate | cytosol | - | WP_000424181.1 or ECMP0209401_RS05775 | -
GRNLOR: geranial:NAD+ oxidoreductase | H2O + NAD+ + trans-Citral <=> Geranic acid + 2 H+ + NADH | cytosol | - | WP_000799956.1 or WP_001289165.1 or ECMP0209401_RS20605 | -
HMHOR: 3-hydroxy-5-methylhex-4-enoyl-CoA:NAD+ oxidoreductase | 3-Hydroxy-5-methylhex-4-enoyl-CoA + NAD+ <=> 5-Methyl-3-oxo-4-hexenoyl-CoA + H+ + NADH | cytosol | - | ECMP0209401_RS14295 or ECMP0209401_RS22825 | -
HMPGCOAAL: 3-hydroxy-3-(4-methylpent-3-en-1-yl)glutaryl-CoA acetate-lyase | 3-Hydroxy-3-(4-methylpent-3-en-1-yl)glutaryl-CoA <=> 7-Methyl-3-oxo-6-octenoyl-CoA + Acetate | cytosol | - | ECMP0209401_RS19635 or WP_000224714.1 | -

Genes: WP_000424181.1, ECMP0209401_RS05775, WP_000799956.1, WP_001289165.1, ECMP0209401_RS20605, ECMP0209401_RS14295, ECMP0209401_RS22825, ECMP0209401_RS19635, WP_000224714.1